# Cardiolipin Biosynthesis CL(8:0/12:0/13:0/i-14:0) (SMP0227038)

Organism: Homo sapiens
Category: Metabolite Pathway / Metabolic

## Description
Cardiolipin (CL) is an important component of the inner mitochondrial membrane where it constitutes about 20% of the total lipid composition. It is essential for the optimal function of numerous enzymes that are involved in mitochondrial energy metabolism (Wikipedia). Cardiolipin biosynthesis occurs mainly in the mitochondria, but there also exists an alternative synthesis route for CDP-diacylglycerol that takes place in the endoplasmic reticulum. This second route may supplement this pathway. All membrane-localized enzymes are coloured dark green in the image. First, dihydroxyacetone phosphate (or glycerone phosphate) from glycolysis is used by the cytosolic enzyme glycerol-3-phosphate dehydrogenase [NAD(+)] to synthesize sn-glycerol 3-phosphate. Second, the mitochondrial outer membrane enzyme glycerol-3-phosphate acyltransferase esterifies an acyl-group to the sn-1 position of sn-glycerol 3-phosphate to form 1-acyl-sn-glycerol 3-phosphate (lysophosphatidic acid or LPA). Third, the enzyme 1-acyl-sn-glycerol-3-phosphate acyltransferase converts LPA into phosphatidic acid (PA or 1,2-diacyl-sn-glycerol 3-phosphate) by esterifying an acyl-group to the sn-2 position of the glycerol backbone. PA is then transferred to the inner mitochondrial membrane to continue cardiolipin synthesis. Fourth, magnesium-dependent phosphatidate cytidylyltransferase catalyzes the conversion of PA into CDP-diacylglycerol. Fifth, CDP-diacylglycerol--glycerol-3-phosphate 3-phosphatidyltransferase synthesizes phosphatidylglycerophosphate (PGP). Sixth, phosphatidylglycerophosphatase and protein-tyrosine phosphatase dephosphorylates PGP to form phosphatidylglycerol (PG). Last, cardiolipin synthase catalyzes the synthesis of cardiolipin by transferring a phosphatidyl group from a second CDP-diacylglycerol to PG. It requires a divalent metal cation cofactor.

## References
PMID 16678169, PMID 21173190, PMID 22409430, PMID 18238778, PMID 24549054, PMID 7772607, PMID 14702039, PMID 17974005